Propanoate metabolism in an organism or community that the file does not name
Subsystem of Model Exported from COBRA Toolbox (emilpaulitz/PCM), a genome-scale metabolic model of an organism or community that the file does not name. It holds 9 reactions and 19 genes.

reaction | equation | compartment | EC | gene rule | PMID
R07618: enzyme N6-(dihydrolipoyl)lysine:NAD+ oxidoreductase | Nicotinamide adenine dinucleotide + Enzyme N6-(dihydrolipoyl)lysine <-> Nicotinamide adenine dinucleotide - reduced + H+, proton + Enzyme N6-(lipoyl)lysine | chloroplast | 1.8.1.4 | (lcl_NC_015439.3_prot_XP_004232698.1_2183 or lcl_NC_015439.3_prot_XP_010316580.1_2184) and (lcl_NC_015442.3_prot_NP_001234770.1_2042 or lcl_NC_015449.3_prot_XP_004252936.1_2374) and lcl_NC_015445.3_prot_NP_001333611.1_273 and lcl_NC_015445.3_prot_XP_004245101.1_1150 | -
R00926: Propionyladenylate:CoA propionyltransferase | Coenzyme A + 2 H+, proton + Propionyladenylate <-> Adenosine 5-monophosphate + Propanoyl-CoA | chloroplast | 6.2.1.1 | lcl_NC_015439.3_prot_XP_004231738.1_3993 or lcl_NC_015439.3_prot_XP_010315888.1_3994 or lcl_NC_015444.3_prot_XP_004242910.1_635 | -
R00919: propanoyl-CoA:NADP+ 2-oxidoreductase; | Nicotinamide adenine dinucleotide phosphate + Propanoyl-CoA -> Nicotinamide adenine dinucleotide phosphate - reduced + H+, proton + Propenoyl-CoA | chloroplast | 1.3.1.84 | lcl_NC_015440.3_prot_XP_004235993.1_2856 | -
R01354: ATP:propanoate adenylyltransferase | Adenosine 5-triphosphate + 2 H+, proton + Propanoate <-> Diphosphate, Pyrophosphate + Propionyladenylate | chloroplast | 6.2.1.1 | lcl_NC_015439.3_prot_XP_004231738.1_3993 or lcl_NC_015439.3_prot_XP_010315888.1_3994 or lcl_NC_015444.3_prot_XP_004242910.1_635 | -
R02528: aldose reductase (methylglyoxal) | Nicotinamide adenine dinucleotide phosphate - reduced + H+, proton + Methylglyoxal -> Nicotinamide adenine dinucleotide phosphate + Hydroxyacetone | chloroplast | 1.1.1.- | lcl_NC_015444.3_prot_XP_004243410.1_1688 or lcl_NC_015445.3_prot_XP_010325074.1_1271 or lcl_NC_015445.3_prot_XP_010325075.1_1272 or lcl_NC_015449.3_prot_XP_004251800.1_601 | -
R01608: 3-hydroxypropanoate:NAD+ oxidoreductase | Nicotinamide adenine dinucleotide + 3-Hydroxypropanoate <-> Nicotinamide adenine dinucleotide - reduced + H+, proton + 3-Oxopropanoate | chloroplast | 1.1.1.59 | - | -
R00233: malonyl-CoA carboxy-lyase (acetyl-CoA-forming) | H+, proton + [FA0705] CoA 3:1;O2 [Malonyl-Coenzyme A] -> CO2, carbon dioxide + [FA0705] CoA 2:0 [Acetyl coenzyme A] | chloroplast | 4.1.1.9 | Potri.004G005500 or Potri.011G010400 | -
R04425: (2S,3R)-3-hydroxybutane-1,2,3-tricarboxylate hydro-lyase | (2S,3R)-3-Hydroxybutane-1,2,3-tricarboxylate -> H2O, water + (Z)-But-2-ene-1,2,3-tricarboxylate | chloroplast | 4.2.1.99 | lcl_NC_015444.3_prot_XP_004243472.1_1553 or lcl_NC_015449.3_prot_XP_004251517.2_96 | -
R02765: methylmalonyl-CoA epimerase | (R)-Methylmalonyl-CoA -> (S)-Methylmalonyl-CoA | chloroplast | 5.1.99.1 | Potri.018G056200 | -